Microcystis_aeruginosa_PCC_9717_net_KBase_model (jackmeersman/ComputationalBiologyResearch), a genome-scale metabolic model of Microcystis aeruginosa PCC 9717: subsystems with one or two reactions
The model file names no subsystems; reactions are grouped by the subsystem or pathway that their identifiers have in BiGG, VMH, KEGG or MetaCyc, so a group may be only a fragment of its pathway.

Flavone and flavonol biosynthesis
- UDP-apiose + Cosmetin <=> UDP + Apiin in the cytosol_0. UDP apiose apigenin 7 O beta D glucoside 2 O beta D apiofuranosyltransferase (EC 2.4.2.25), encoded by kb|g.24957.CDS.173.

Limonene and pinene degradation
- H2O + NAD + trans-2-Methyl-5-isopropylhexa-2,5-dienal <=> NADH + 2 H+ + trans-2-Methyl-5-isopropylhexa-2,5-dienoic acid in the cytosol_0. trans-2-Methyl-5-isopropylhexa-2,5-dienal dehydrogenase (EC 1.2.1.-), encoded by kb|g.24957.CDS.411.
- H2O + NAD + cis-2-Methyl-5-isopropylhexa-2,5-dienal <=> NADH + 2 H+ + cis-2-Methyl-5-isopropylhexa-2,5-dienoic acid in the cytosol_0. cis-2-Methyl-5-isopropylhexa-2,5-dienal dehydrogenase (EC 1.2.1.-), encoded by kb|g.24957.CDS.411.

superpathway of chorismate metabolism
- 1-4-Dihydroxy-2-naphthoate + Farnesylfarnesylgeraniol => CO2 + PPi + 2-Demethylmenaquinol 8 in the cytosol_0. 1,4-dihydroxy-2-naphthoate octaprenyltransferase (EC 2.5.1.74), encoded by kb|g.24957.CDS.5727.
- H2O + GTP => Formate + H+ + 7,8-Dihydroneopterin 3'-triphosphate in the cytosol_0. GTP 7,8-8,9-dihydrolase (EC 3.5.4.16), encoded by kb|g.24957.CDS.2030 or kb|g.24957.CDS.745.

superpathway of purines degradation in plants
- H2O + H+ + Guanosine <=> NH3 + Xanthosine in the cytosol_0. Guanosine aminohydrolase (EC 3.5.4.15), encoded by kb|g.24957.CDS.5015.

(aminomethyl)phosphonate degradation
- H2O + PPi => 2 Phosphate + H+ in the cytosol_0. diphosphate phosphohydrolase (EC 3.6.1.1), encoded by kb|g.24957.CDS.2577.

Chlorocyclohexane and chlorobenzene degradation
- 2 NADH + H+ + 2,5-Dichloro-4-oxohex-2-enedioate <=> 2 NAD + Cl- + 2-Chloro-3-oxoadipate in the cytosol_0. 3-oxoadipate:NAD(P)+ oxidoreductase (EC 1.3.1.32), encoded by kb|g.24957.CDS.1803.
- NADH + 2-Chloromaleylacetate <=> NAD + Cl- + Maleylacetate in the cytosol_0. rxn06904 (EC 1.3.1.32), encoded by kb|g.24957.CDS.1803.

Phosphonate and phosphinate metabolism
- CTP + Ciliatine <=> PPi + H+ + CMPciliatine in the cytosol_0. CTP:ethanolamine-phosphate cytidylyltransferase (EC 2.7.7.14), encoded by kb|g.24957.CDS.4162.

iron reduction and absorption
- NAD + H+ + 2 Fe2+ <=> NADH + 2 fe3 in the cytosol_0. Fe2 NAD oxidoreductase (EC 1.16.1.7), encoded by kb|g.24957.CDS.195.

Ascorbate and aldarate metabolism
- D-Mucic acid => H2O + 5-Dehydro-4-deoxy-D-glucarate in the cytosol_0. galactarate hydro lyase 5 dehydro 4 deoxy D glucarate forming (EC 4.2.1.42), encoded by kb|g.24957.CDS.4166 or kb|g.24957.CDS.1862 or kb|g.24957.CDS.3059 or kb|g.24957.CDS.2144 or kb|g.24957.CDS.1466.
- 2-Dehydro-3-deoxy-L-pentonate => H2O + 2,5-Dioxopentanoate in the cytosol_0. 2-Dehydro-3-deoxy-L-arabinonate hydro-lyase (EC 4.2.1.141, 4.2.1.43), encoded by kb|g.24957.CDS.1211 or kb|g.24957.CDS.910.

Carbon fixation pathways in prokaryotes
- (3S)-Citryl-CoA <=> Acetyl-CoA + Oxaloacetate + H+ in the cytosol_0. 3S citryl CoA oxaloacetate lyase acetyl CoA forming (EC 4.1.3.34), encoded by kb|g.24957.CDS.3278.
- Fumarate + FADH2 => FAD + Succinate + H+ in the cytosol_0. Succinate:(acceptor) oxidoreductase (EC 1.3.99.1), encoded by (kb|g.24957.CDS.3456) and (kb|g.24957.CDS.1426).

Fatty Acid Degradation
- 2 Acetyl-CoA <=> CoA + Acetoacetyl-CoA in the cytosol_0. Acetyl-CoA:acetyl-CoA C-acetyltransferase (EC 2.3.1.9), encoded by ((kb|g.24957.CDS.4732)) or ((kb|g.24957.CDS.4732)).
- NAD + 1-Alcohol <=> NADH + H+ + RCHO in the cytosol_0. primary_alcohol:NAD+ oxidoreductase (EC 1.1.1.1, 1.1.1.71), encoded by kb|g.24957.CDS.16 or kb|g.24957.CDS.446.

Cyanoamino acid metabolism
- L-Glutamate + L-3-Cyanoalanine <=> H2O + gamma-Glutamyl-beta-cyanoalanine in the cytosol_0. (5-Glutamyl)-peptide:amino-acid 5-glutamyltransferase (EC 2.3.2.2), encoded by kb|g.24957.CDS.3212 or kb|g.24957.CDS.5551.
- (Z)-Phenylacetaldehyde oxime <=> H2O + Benzyl cyanide in the cytosol_0. (Z)-phenylacetaldehyde-oxime hydro-lyase (EC 4.99.1.7), encoded by kb|g.24957.CDS.2325.

Benzoate degradation
- NADP + 3-Oxoadipate <=> NADPH + H+ + Maleylacetate in the cytosol_0. 3-oxoadipate:NADP+ oxidoreductase (EC 1.3.1.32), encoded by kb|g.24957.CDS.1803.
- NAD + 3-Oxoadipate <=> NADH + H+ + Maleylacetate in the cytosol_0. 3-oxoadipate:NAD+ oxidoreductase (EC 1.3.1.32), encoded by kb|g.24957.CDS.1803.

citrate lyase activation
- ATP + Dephospho-CoA <=> Adenine + 2'-(5''-triphosphoribosyl)-3'-dephospho-CoA in the cytosol_0. ATP 3 dephospho CoA 5 triphosphoribosyltransferase (EC 2.4.2.52, 2.7.8.25), encoded by kb|g.24957.CDS.5146.

Butirosin and neomycin biosynthesis
- NADH + FMN + 2 H+ => NAD + FMNH2 in the cytosol_0. FMNH2:NAD+ oxidoreductase (EC 1.5.1.-, 1.5.1.29, 1.5.1.39), encoded by kb|g.24957.CDS.1997.

superpathway of phospholipid biosynthesis I (bacteria)
- Glycerol-3-phosphate + strcoa => CoA + 1-octadecanoyl-sn-glycerol 3-phosphate in the cytosol_0. acyl CoA sn glycerol 3 phosphate 1 O acyltransferase (EC 2.3.1.15), encoded by (kb|g.24957.CDS.3252) and (kb|g.24957.CDS.1385).

Clavulanic acid biosynthesis
- L-Arginine + Glyceraldehyde3-phosphate <=> Phosphate + H+ + L-N2-(2-Carboxyethyl)arginine in the cytosol_0. rxn03762 (EC 2.5.1.66), encoded by kb|g.24957.CDS.33.

Ether lipid metabolism
- CMP + 2 H+ + Plasmenylethanolamine <=> CDPethanolamine + 1-Alkenyl-2-acylglycerol in the cytosol_0. rxn07261 (EC 2.7.8.1), encoded by kb|g.24957.CDS.2378.
- CDPethanolamine + 1-Alkyl-2-acylglycerol <=> CMP + 2 H+ + 1-Alkyl-2-acylglycerophosphoethanolamine in the cytosol_0. CDPethanolamine 1 alkyl 2 acylglycerol ethanolaminephosphotransferase (EC 2.7.8.1), encoded by kb|g.24957.CDS.2378.

Lipoic acid metabolism
- ATP + Lipoate <=> PPi + Lipoyl-AMP in the cytosol_0. ATP:lipoate adenylyltransferase (EC 2.7.7.63), encoded by kb|g.24957.CDS.1377.

succinoglycan biosynthesis
- UDP-galactose + Undecaprenylphosphate <=> UMP + alpha-D-Galactosyl-diphosphoundecaprenol in the cytosol_0. UDP galactose:undecaprenyl-phosphate galactose phosphotransferase (EC 2.7.8.6), encoded by kb|g.24957.CDS.2647 or kb|g.24957.CDS.2285.

Indole alkaloid biosynthesis
- S-Adenosyl-L-methionine + 16-Methoxy-2,3-dihydro-3-hydroxytabersonine <=> S-Adenosyl-homocysteine + H+ + Deacetoxyvindoline in the cytosol_0. S Adenosyl L methionine 16 methoxy 2 3 dihydro 3 hydroxytabersonine N methyltransferase (EC 2.1.1.99), encoded by kb|g.24957.CDS.762.

superoxide radicals degradation
- 2 H+ + 2 O2- => O2 + H2O2 in the cytosol_0. Superoxide:superoxide oxidoreductase (EC 1.15.1.1), encoded by ((kb|g.24957.CDS.1140)) or ((kb|g.24957.CDS.4180)).

Polycyclic aromatic hydrocarbon degradation
- H2O + NAD + 1-Hydroxy-2-naphthaldehyde <=> NADH + 2 H+ + 1-Hydroxy-2-naphthoate in the cytosol_0. rxn03921 (EC 1.2.1.-), encoded by kb|g.24957.CDS.411.
- H2O + NAD + o-Formylbenzoic acid <=> NADH + 2 H+ + Phthalate in the cytosol_0. 2 formylbenzoate NAD oxidoreductase (EC 1.2.1.78), encoded by kb|g.24957.CDS.411.

Butanoate metabolism
- ACTN <=> (S)-Acetoin in the cytosol_0. Acetoin racemase (EC 5.1.2.4), encoded by kb|g.24957.CDS.1726.
- ATP + CoA + Acetoacetate => PPi + AMP + H+ + Acetoacetyl-CoA in the cytosol_0. Acetoacetate:CoA ligase (AMP-forming) (EC 6.2.1.16), encoded by kb|g.24957.CDS.3082 or kb|g.24957.CDS.1483 or kb|g.24957.CDS.3332 or kb|g.24957.CDS.3364 or kb|g.24957.CDS.3467 or kb|g.24957.CDS.3199 or kb|g.24957.CDS.5241 or kb|g.24957.CDS.1111 or kb|g.24957.CDS.3304 or kb|g.24957.CDS.3133 or kb|g.24957.CDS.2105 or kb|g.24957.CDS.1307 or kb|g.24957.CDS.3508 or kb|g.24957.CDS.3800 or kb|g.24957.CDS.3200 or kb|g.24957.CDS.3481 or kb|g.24957.CDS.5528 or kb|g.24957.CDS.1891 or kb|g.24957.CDS.1131 or kb|g.24957.CDS.3746.

rubber biosynthesis
- Isopentenyldiphosphate + Farnesyldiphosphate => PPi + H+ + trans,trans,cis-Geranylgeranyl diphosphate in the cytosol_0. Farnesyl diphosphate Isopentenyl diphosphate farnesyl cistransferase (EC 2.5.1.-), encoded by kb|g.24957.CDS.3164 or kb|g.24957.CDS.2424.

Lipid A-core biosynthesis (E. coli K-12)
- 3 H+ + kdo2-lipid a + ADP-L-glycero-D-manno-heptose => ADP + heptosyl-kdo2-lipidA in the cytosol_0. heptosyltransferase I (LPS core synthesis) (EC 2.4.-.-), encoded by unknown gene.
- ADP-L-glycero-D-manno-heptose + heptosyl-kdo2-lipidA <=> ADP + heptosyl-heptosyl-kdo2-lipidA in the cytosol_0. heptosyltransferase II (LPS core synthesis) (EC 2.-.-.-), encoded by kb|g.24957.CDS.4509.

Fluorobenzoate degradation
- GSH + R-CN <=> H+ + HCN + R-S-Glutathione in the cytosol_0. nitrile glutathione R transferase (EC 1.14.13.50, 2.5.1.18, 2.7.1.59), encoded by kb|g.24957.CDS.5155.
- NADH + 2-Bromomaleylacetate <=> NAD + HBr + Maleylacetate in the cytosol_0. 2-maleylacetate:NAD+ oxidoreductase (EC 1.3.1.32), encoded by kb|g.24957.CDS.1803.

erythro-tetrahydrobiopterin biosynthesis I
- 2 NADP + Tetrahydrobiopterin <=> 2 NADPH + 2 H+ + 6-Pyruvoyltetrahydropterin in the cytosol_0. rxn11742 (EC 1.1.1.153), encoded by kb|g.24957.CDS.2222.

formaldehyde oxidation II (glutathione-dependent)
- NADP + S-(Hydroxymethyl)glutathione <=> NADPH + H+ + S-Formylglutathione in the cytosol_0. S-(hydroxymethyl)glutathione:NADP+ oxidoreductase (EC 1.1.1.284), encoded by kb|g.24957.CDS.4994.

heterolactic fermentation
- NAD + 6-Phospho-D-gluconate <=> NADH + CO2 + D-Ribulose5-phosphate in the cytosol_0. rxn11040 (EC 1.1.1.343, 1.1.1.44), encoded by kb|g.24957.CDS.3965.

superpathway of phospholipid biosynthesis II (plants)
- CTP + N-Methylethanolamine phosphate <=> PPi + CDP-N-methylethanolamine in the cytosol_0. CTP:N-methylethanolamine-phosphate cytidylyltransferase (EC 2.7.7.57), encoded by kb|g.24957.CDS.3087.

ATP biosynthesis
- ADP [cytosol_0] + Phosphate [cytosol_0] + 4 H+ [extracellular_0] <=> H2O [cytosol_0] + ATP [cytosol_0] + 3 H+ [cytosol_0]. F1 ATPase (EC 3.6.3.14, 7.1.2.2), encoded by (kb|g.24957.CDS.4577) and (kb|g.24957.CDS.2690) and (kb|g.24957.CDS.4619) and (kb|g.24957.CDS.2199) and (kb|g.24957.CDS.4331).

adenosylcobalamin biosynthesis II (aerobic)
- S-Adenosyl-L-methionine + UroporphyrinogenIII <=> S-Adenosyl-homocysteine + H+ + Precorrin 1 in the cytosol_0. S-adenosyl-L-methionine:uroporphyrinogen-III C-methyltransferase (EC 2.1.1.107), encoded by kb|g.24957.CDS.268 or kb|g.24957.CDS.4734.
- S-Adenosyl-L-methionine + Precorrin 1 <=> S-Adenosyl-homocysteine + Precorrin 2 in the cytosol_0. S-adenosyl-L-methionine:precorrin-1 C-methyltransferase (EC 2.1.1.107), encoded by kb|g.24957.CDS.268 or kb|g.24957.CDS.4734.

D-Alanine metabolism
- L-Alanine <=> D-Alanine in the cytosol_0. alanine racemase (EC 5.1.1.1), encoded by kb|g.24957.CDS.2325.
- 2 D-Alanine + ATP => Ala-Ala + ADP + H+ + Phosphate in the cytosol_0. D-AlanineD-Alanine ligase (ADP-forming) (EC 6.3.2.4), encoded by unknown gene.

Penicillin and cephalosporin biosynthesis
- H2O + Penam <=> H+ + Penicilloic acid in the cytosol_0. Penicillin hydrolase (EC 3.5.2.6), encoded by kb|g.24957.CDS.682.

Caprolactam degradation
- H2O + O2 + Cyclohexanamine <=> NH3 + H2O2 + Cyclohexanone in the cytosol_0. Cyclohexylamine:oxygen oxidoreductase (deaminating) (EC 1.4.3.12), encoded by kb|g.24957.CDS.2919.

aerobic respiration I (cytochrome c)
- NADH + H+ + Ubiquinone-8 => NAD + Ubiquinol-8 in the cytosol_0. dihydronicotinamide adenine dinucleotide coenzyme Q reductase (EC 1.6.5.2, 1.6.5.3, 1.6.5.9), encoded by kb|g.24957.CDS.397 or kb|g.24957.CDS.1827 or kb|g.24957.CDS.5194 or kb|g.24957.CDS.4876.
- Succinate + Ubiquinone-8 <=> Fumarate + Ubiquinol-8 in the cytosol_0. fumarate reductase complex ie FRD involved in anaerobic respiration repressed in aerobic respiration (EC 1.3.5.1, 1.3.99.1), encoded by ((kb|g.24957.CDS.3456)) or ((kb|g.24957.CDS.1426) and (kb|g.24957.CDS.3456)).

4-hydroxyphenylacetate degradation
- H+ + 5-Carboxy-2-oxohept-3-enedioate <=> CO2 + 2-Oxohept-3-enedioate in the cytosol_0. 5-Oxopent-3-ene-1,2,5-tricarboxylate carboxy-lyase (EC 4.1.1.68), encoded by kb|g.24957.CDS.1978.

ophiobolin F biosynthesis
- Isopentenyldiphosphate + Geranylgeranyl diphosphate => PPi + H+ + pendp in the cytosol_0. geranylgeranyl diphosphate isopentenyl diphosphate transtransferase (EC 2.5.1.81), encoded by ((kb|g.24957.CDS.3696)) or ((kb|g.24957.CDS.3753)).

Sulfur metabolism
- 3-phosphoadenylylsulfate + trdrd => Adenosine 3-5-bisphosphate + H+ + Sulfite + trdox in the cytosol_0. adenosine 3 5 bisphosphate sulfite oxidized thioredoxin oxidoreductase 3 phosphoadenosine 5 phosphosulfate forming (EC 1.8.4.8), encoded by kb|g.24957.CDS.4831.

enterobacterial common antigen biosynthesis
- UDP-N-acetylglucosamine + Undecaprenylphosphate <=> UMP + Undecaprenyl diphospho N-acetyl-glucosamine in the cytosol_0. UDP N acetyl D glucosamine undecaprenyl phosphate N acetyl D glucosamine phosphotransferase (EC 2.7.8.33), encoded by kb|g.24957.CDS.1664 or kb|g.24957.CDS.3397.

Selenocompound metabolism
- H2O + ATP + Selenide <=> Phosphate + AMP + 2 H+ + Selenophosphate in the cytosol_0. ATP:selenide, water phosphotransferase (EC 2.7.9.3), encoded by ((kb|g.24957.CDS.4317)) or ((kb|g.24957.CDS.4172)).

Glycosphingolipid biosynthesis - ganglio series
- CMP-N-acetylneuraminate + GM3 <=> CMP + H+ + GD3 in the cytosol_0. CMP N acetylneuraminate alpha N acetylneuraminyl 2 3 beta D galactoside alpha 2 8 N acetylneuraminyltransferase (EC 2.4.99.8), encoded by kb|g.24957.CDS.3696.

Zeatin biosynthesis
- ATP + DMAPP <=> PPi + H+ + Isopentenyl-ATP in the cytosol_0. 2-Isopentenyl-diphosphate:ATP delta2-isopentenyltransferase (EC 2.5.1.-, 2.5.1.112), encoded by kb|g.24957.CDS.795.
- ADP + DMAPP <=> PPi + H+ + Isopentenyl-ADP in the cytosol_0. 2-Isopentenyl-diphosphate:ADP delta2-isopentenyltransferase (EC 2.5.1.-, 2.5.1.112), encoded by kb|g.24957.CDS.795.

long-chain fatty acid activation
- ATP + CoA + ocdca => PPi + AMP + H+ + strcoa in the cytosol_0. acyl coenzyme A ligase (EC 6.2.1.3), encoded by kb|g.24957.CDS.3467 or kb|g.24957.CDS.3199 or kb|g.24957.CDS.1483 or kb|g.24957.CDS.3332 or kb|g.24957.CDS.3364 or kb|g.24957.CDS.5241 or kb|g.24957.CDS.3082 or kb|g.24957.CDS.3481 or kb|g.24957.CDS.5528 or kb|g.24957.CDS.1131 or kb|g.24957.CDS.3746 or kb|g.24957.CDS.1891 or kb|g.24957.CDS.2105 or kb|g.24957.CDS.1111 or kb|g.24957.CDS.3133 or kb|g.24957.CDS.3304 or kb|g.24957.CDS.3508 or kb|g.24957.CDS.1307 or kb|g.24957.CDS.3800 or kb|g.24957.CDS.3200.
- ATP + CoA + Myristic acid => PPi + AMP + H+ + Myristoyl-CoA in the cytosol_0. acyl coenzyme A ligase (EC 6.2.1.3), encoded by kb|g.24957.CDS.2105 or kb|g.24957.CDS.1111 or kb|g.24957.CDS.3304 or kb|g.24957.CDS.3133 or kb|g.24957.CDS.1307 or kb|g.24957.CDS.3508 or kb|g.24957.CDS.3800 or kb|g.24957.CDS.3200 or kb|g.24957.CDS.3481 or kb|g.24957.CDS.5528 or kb|g.24957.CDS.3746 or kb|g.24957.CDS.1131 or kb|g.24957.CDS.1891 or kb|g.24957.CDS.3082 or kb|g.24957.CDS.3199 or kb|g.24957.CDS.3467 or kb|g.24957.CDS.3332 or kb|g.24957.CDS.1483 or kb|g.24957.CDS.3364 or kb|g.24957.CDS.5241.

L-lysine biosynthesis V
- NADPH + H+ + N2-Acetyl-L-aminoadipyl-delta-phosphate => NADP + Phosphate + N2-Acetyl-L-aminoadipate semialdehyde in the cytosol_0. rxn04658 (EC 1.2.1.-), encoded by kb|g.24957.CDS.411.

Sesquiterpenoid and triterpenoid biosynthesis
- Farnesyldiphosphate <=> PPi + H+ + alpha-Farnesene in the cytosol_0. 2E 6E farnesyl diphosphate lyase 3E 6E alpha farnesene forming (EC 4.2.3.46), encoded by kb|g.24957.CDS.1743.

Atrazine degradation
- H2O + Biuret <=> NH3 + Allophanate in the cytosol_0. biuret amidohydrolase (EC 3.5.1.84), encoded by kb|g.24957.CDS.122 or kb|g.24957.CDS.3049.

arsenic detoxification (mammals)
- Arsenite [cytosol_0] <=> Arsenite [extracellular_0]. arsenite transporter via uniport, encoded by kb|g.24957.CDS.4271.

Aminobenzoate degradation
- H2O + 4-Nitrophenyl phosphate => Phosphate + PNP in the cytosol_0. 4-Nitrophenyl phosphate phosphohydrolase (EC 3.1.3.1, 3.1.3.2, 3.1.3.41), encoded by kb|g.24957.CDS.971 or kb|g.24957.CDS.3195 or kb|g.24957.CDS.1484 or kb|g.24957.CDS.83 or kb|g.24957.CDS.4681 or kb|g.24957.CDS.3177 or kb|g.24957.CDS.562 or kb|g.24957.CDS.771 or kb|g.24957.CDS.25 or kb|g.24957.CDS.4530 or kb|g.24957.CDS.5213 or kb|g.24957.CDS.115 or kb|g.24957.CDS.2438 or kb|g.24957.CDS.4694 or kb|g.24957.CDS.2773.

superpathway of histidine, purine, and pyrimidine biosynthesis
- S-Dihydroorotate + Ubiquinone-8 => Orotate + Ubiquinol-8 in the cytosol_0. S dihydroorotate quinone oxidoreductase (EC 1.3.3.1, 1.3.5.2), encoded by kb|g.24957.CDS.1806.

sedoheptulose bisphosphate bypass
- ATP + Sedoheptulose7-phosphate <=> ADP + H+ + Sedoheptulose 1,7-bisphosphate in the cytosol_0. ATP:Sedoheptulose 7-phosphate 1-phosphotransferase (EC 2.7.1.11), encoded by kb|g.24957.CDS.1309 or kb|g.24957.CDS.371.

pyruvate fermentation to ethanol II
- Pyruvate + H+ <=> CO2 + Acetaldehyde in the cytosol_0. pyruvate carboxy lyase acetaldehyde forming (EC 4.1.1.1), encoded by ((kb|g.24957.CDS.2003)) or ((kb|g.24957.CDS.2003)).

L-cysteine degradation III
- HCN + Mercaptopyruvate <=> Pyruvate + H+ + Thiocyanate in the cytosol_0. 3-mercaptopyruvate:cyanide sulfurtransferase (EC 2.8.1.2), encoded by kb|g.24957.CDS.5228.

pentose phosphate pathway (oxidative branch) I
- NADP + D-glucose-6-phosphate <=> NADPH + H+ + 6-phospho-D-glucono-1-5-lactone in the cytosol_0. D glucose 6 phosphate NADP 1 oxidoreductase (EC 1.1.1.363, 1.1.1.49), encoded by kb|g.24957.CDS.3683.

2'-deoxymugineic acid phytosiderophore biosynthesis
- 3 S-Adenosyl-L-methionine <=> 4 H+ + 3 5-Methylthioadenosine + Nicotianamine in the cytosol_0. S adenosyl L methionine S adenosyl L methionine 3 amino 3 carboxypropyltransferase (EC 2.5.1.43), encoded by kb|g.24957.CDS.2543 or kb|g.24957.CDS.4976 or kb|g.24957.CDS.1024.

D-arabinose degradation II
- D-Ribulose => D-Arabinose in the cytosol_0. D arabinose aldose ketose isomerase (EC 5.3.1.3), encoded by unknown gene.

L-leucine degradation I
- 4MOP + CoA + NAD => Isovaleryl-CoA + CO2 + NADH in the cytosol_0. 4 methyl 2 oxopentanoate NAD oxidoreductase CoA mehtylpropanoylating (EC 1.2.1.25), encoded by unknown gene.

L-isoleucine degradation I
- 3MOP + CoA + NAD => 2-Methylbutyryl-CoA + CO2 + NADH in the cytosol_0. S 3 methyl 2 oxopentanoate NAD 2 oxidoreductase CoA methylbutanoylating (EC 1.2.1.-, 1.2.1.25), encoded by unknown gene.